A KEGG organism pathway
Organism: Methanosarcina barkeri Wiesmoor (Prokaryotes > Archaea > Methanobacteriota > Methanosarcina)
Derived from the reference map by orthology, which does not show that the pathway is active here.

## Reaction sequence 1
(1) L-Glutamate => 4-Aminobutanoate. L-Glutamate <=> 4-Aminobutanoate + CO2 (R00261, EC 4.1.1.15). Catalysed by glutamate decarboxylase: MSBRW_1981.
(2) 4-Aminobutanoate <=> Succinate semialdehyde. 4-Aminobutanoate + 2-Oxoglutarate <=> Succinate semialdehyde + L-Glutamate (R01648, EC 2.6.1.19). Catalysed by 4-aminobutyrate aminotransferase: MSBRW_2362.
(3) Succinate semialdehyde => Succinate. Succinate semialdehyde + NAD+ + H2O <=> Succinate + NADH + H+ (R00713, EC 1.2.1.16). Catalysed by succinate-semialdehyde dehydrogenase / glutarate-semialdehyde dehydrogenase: MSBRW_2186, MSBRW_3111. Alternatively: Succinate semialdehyde + NADP+ + H2O <=> Succinate + NADPH + H+ (R00714, EC 1.2.1.16, 1.2.1.79). Catalysed by succinate-semialdehyde dehydrogenase / glutarate-semialdehyde dehydrogenase: MSBRW_2186, MSBRW_3111.

## Further reactions
- L-Glutamate <=> Ammonia + 2-Oxoglutarate. L-Glutamate + NAD+ + H2O <=> 2-Oxoglutarate + Ammonia + NADH + H+ (R00243, EC 1.4.1.3). Catalysed by glutamate dehydrogenase (NAD(P)+): MSBRW_1800.
- L-Glutamate <=> Ammonia + 2-Oxoglutarate. L-Glutamate + NADP+ + H2O <=> 2-Oxoglutarate + Ammonia + NADPH + H+ (R00248, EC 1.4.1.13, 1.4.1.3). Catalysed by glutamate dehydrogenase (NAD(P)+): MSBRW_1800; glutamate synthase (NADPH) small chain: MSBRW_0768.
- L-Glutamine + 2-Oxoglutarate => L-Glutamate. 2 L-Glutamate + NADP+ <=> L-Glutamine + 2-Oxoglutarate + NADPH + H+ (R00114, EC 1.4.1.13). Catalysed by glutamate synthase (NADPH) small chain: MSBRW_0768.
- L-Glutamate => L-Glutamine. ATP + L-Glutamate + Ammonia <=> ADP + Orthophosphate + L-Glutamine (R00253, EC 6.3.1.2). Catalysed by glutamine synthetase: MSBRW_0337, MSBRW_2561.
- L-Glutamine => Ammonia + L-Glutamate. L-Glutamine + H2O <=> L-Glutamate + Ammonia (R00256, EC 3.5.1.2, 6.3.5.5). Catalysed by carbamoyl-phosphate synthase large subunit: MSBRW_2374; carbamoyl-phosphate synthase small subunit: MSBRW_2373; phosphoribosylformylglycinamidine synthase subunit PurQ / glutaminase: MSBRW_1970.
- L-Glutamine => Carbamoyl phosphate. 2 ATP + L-Glutamine + HCO3- + H2O <=> 2 ADP + Orthophosphate + L-Glutamate + Carbamoyl phosphate (R00575, EC 6.3.5.5). Catalysed by carbamoyl-phosphate synthase large subunit: MSBRW_2374; carbamoyl-phosphate synthase small subunit: MSBRW_2373.
- L-Glutamine => D-Glucosamine 6-phosphate. L-Glutamine + D-Fructose 6-phosphate <=> L-Glutamate + D-Glucosamine 6-phosphate (R00768, EC 2.6.1.16). Catalysed by glutamine---fructose-6-phosphate transaminase (isomerizing): MSBRW_2715.
- L-Glutamine => 5-Phosphoribosylamine. 5-Phosphoribosylamine + Diphosphate + L-Glutamate <=> L-Glutamine + 5-Phospho-alpha-D-ribose 1-diphosphate + H2O (R01072, EC 2.4.2.14). Catalysed by amidophosphoribosyltransferase: MSBRW_1235.
- Pyruvate => L-Alanine. L-Alanine + NAD+ + H2O <=> Pyruvate + Ammonia + NADH + H+ (R00396, EC 1.4.1.1). Catalysed by alanine dehydrogenase: MSBRW_1545.
- L-Aspartate <=> Oxaloacetate. L-Aspartate + 2-Oxoglutarate <=> Oxaloacetate + L-Glutamate (R00355, EC 2.6.1.1). Catalysed by aspartate aminotransferase: MSBRW_1604, MSBRW_2656.
- L-Aspartate <=> L-Asparagine. ATP + L-Aspartate + L-Glutamine + H2O <=> AMP + Diphosphate + L-Asparagine + L-Glutamate (R00578, EC 6.3.5.4). Catalysed by asparagine synthase (glutamine-hydrolysing): MSBRW_2490.
- L-Aspartate => N6-(1,2-Dicarboxyethyl)-AMP. GTP + IMP + L-Aspartate <=> GDP + Orthophosphate + N6-(1,2-Dicarboxyethyl)-AMP (R01135, EC 6.3.4.4). Catalysed by adenylosuccinate synthase: MSBRW_0597.
- N6-(1,2-Dicarboxyethyl)-AMP => Fumarate. N6-(1,2-Dicarboxyethyl)-AMP <=> Fumarate + AMP (R01083, EC 4.3.2.2). Catalysed by adenylosuccinate lyase: MSBRW_0330.
- L-Aspartate => N-Carbamoyl-L-aspartate. Carbamoyl phosphate + L-Aspartate <=> Orthophosphate + N-Carbamoyl-L-aspartate (R01397, EC 2.1.3.2). Catalysed by aspartate carbamoyltransferase catalytic subunit: MSBRW_3555; aspartate carbamoyltransferase regulatory subunit: MSBRW_3556.
- L-Aspartate => N-(L-Arginino)succinate. ATP + L-Citrulline + L-Aspartate <=> AMP + Diphosphate + N-(L-Arginino)succinate (R01954, EC 6.3.4.5). Catalysed by argininosuccinate synthase: MSBRW_2375.
- N-(L-Arginino)succinate => Fumarate. N-(L-Arginino)succinate <=> Fumarate + L-Arginine (R01086, EC 4.3.2.1). Catalysed by argininosuccinate lyase: MSBRW_0992.

The pathway described above: Alanine, aspartate and glutamate metabolism - Methanosarcina barkeri Wiesmoor
KEGG pathway mbw00250
Class: Metabolism > Amino acid metabolism

## Modules complete in this genome
- GABA (gamma-Aminobutyrate) shunt (M00027)
